Cardiolipin Biosynthesis CL(a-13:0/15:0/17:0/i-20:0) (SMP0311172)

Organism: Mus musculus
Category: Metabolite Pathway / Metabolic

Summary:
Cardiolipin (CL) is an important component of the inner mitochondrial membrane where it constitutes about 20% of the total lipid composition. It is essential for the optimal function of numerous enzymes that are involved in mitochondrial energy metabolism (Wikipedia). Cardiolipin biosynthesis occurs mainly in the mitochondria, but there also exists an alternative synthesis route for CDP-diacylglycerol that takes place in the endoplasmic reticulum. This second route may supplement this pathway. All membrane-localized enzymes are coloured dark green in the image. First, dihydroxyacetone phosphate (or glycerone phosphate) from glycolysis is used by the cytosolic enzyme glycerol-3-phosphate dehydrogenase [NAD(+)] to synthesize sn-glycerol 3-phosphate. Second, the mitochondrial outer membrane enzyme glycerol-3-phosphate acyltransferase esterifies an acyl-group to the sn-1 position of sn-glycerol 3-phosphate to form 1-acyl-sn-glycerol 3-phosphate (lysophosphatidic acid or LPA). Third, the enzyme 1-acyl-sn-glycerol-3-phosphate acyltransferase converts LPA into phosphatidic acid (PA or 1,2-diacyl-sn-glycerol 3-phosphate) by esterifying an acyl-group to the sn-2 position of the glycerol backbone. PA is then transferred to the inner mitochondrial membrane to continue cardiolipin synthesis. Fourth, magnesium-dependent phosphatidate cytidylyltransferase catalyzes the conversion of PA into CDP-diacylglycerol. Fifth, CDP-diacylglycerol--glycerol-3-phosphate 3-phosphatidyltransferase synthesizes phosphatidylglycerophosphate (PGP). Sixth, phosphatidylglycerophosphatase and protein-tyrosine phosphatase dephosphorylates PGP to form phosphatidylglycerol (PG). Last, cardiolipin synthase catalyzes the synthesis of cardiolipin by transferring a phosphatidyl group from a second CDP-diacylglycerol to PG. It requires a divalent metal cation cofactor.

Reactions among these elements:
1. Dihydroxyacetone phosphate + NADH => Glycerol 3-phosphate + NAD; catalyst: Glycerol-3-phosphate dehydrogenase [NAD(+)], cytoplasmic (Gpd1)
2. Anteisotridecanoyl-CoA + Glycerol 3-phosphate => Coenzyme A + LysoPA(a-13:0/0:0); catalyst: Glycerol-3-phosphate acyltransferase

Proteins:
Glycerol-3-phosphate dehydrogenase [NAD(+)], cytoplasmic (Gpd1, P13707); Glycerol-3-phosphate dehydrogenase [NAD(+)], cytoplasmic (Gpd1, Q5DTS5); 1-Acyl-sn-glycerol-3-phosphate acyltransferase epsilon (Agpat5, Q9D1E8); 1-acyl-sn-glycerol-3-phosphate acyltransferase epsilon (Agpat5, Q8CGN6); Phosphatidate cytidylyltransferase 2 (Cds2, Q99L43); Phosphatidate cytidylyltransferase 2 (Cds2, Q6NSU1); CDP-diacylglycerol--glycerol-3-phosphate 3-phosphatidyltransferase, mitochondrial (Pgs1, Q8BHF7); CDP-diacylglycerol--glycerol-3-phosphate 3-phosphatidyltransferase, mitochondrial (Pgs1, Q8R4R7); Phosphatidylglycerophosphatase and protein-tyrosine phosphatase 1 (Ptpmt1, Q66GT5); Phosphatidylglycerophosphatase and protein-tyrosine phosphatase 1 (Ptpmt1, Q9D622); Glycerol-3-phosphate acyltransferase; Cardiolipin synthase

Genes in the diagram:
Gpam, Crls1

Metabolites:
Anteisotridecanoyl-CoA; Coenzyme A; Cytidine monophosphate; Cytidine triphosphate; Dihydroxyacetone phosphate; Glycerol 3-phosphate; Hydrogen Ion; LysoPA(a-13:0/0:0); NAD; NADH; Pentadecanoyl-CoA; PG(16:0/16:0); Phosphate; Pyrophosphate; Water

References:
PMID 3027100, PMID 3755721, PMID 3015943, PMID 1721057, PMID 16682971, PMID 16141072